A KEGG organism pathway
Organism: Pseudanabaenococcus habilitatus (Prokaryotes > Bacteria > Cyanobacteriota > Pseudanabaenococcus)
Genes are placed on KEGG's reference pathway by orthology. The organism may not use every step.

Reaction sequence 1
(1) Nitrate => Nitrite. Nitrite + H2O + 2 Oxidized ferredoxin <=> Nitrate + 2 Reduced ferredoxin (R00791, EC 1.7.7.2). Catalysed by ferredoxin-nitrate reductase: Syn7502_00091.
(2) Nitrite => Ammonia. Ammonia + 2 H2O + 6 Oxidized ferredoxin <=> Nitrite + 6 Reduced ferredoxin + 6 H+ (R00790, EC 1.7.7.1). Catalysed by ferredoxin-nitrite reductase: Syn7502_00096, Syn7502_02117.

The pathway described above: Nitrogen cycle - Pseudanabaenococcus habilitatus
KEGG pathway synp01310
Class: Pathway map

Modules complete in this genome
  Assimilatory nitrate reduction, nitrate => ammonia (M00531)
